One subsystem of Path2Models BMID000000140761, a genome-scale metabolic model of Prochlorococcus marinus (strain MIT 9303): 2 reactions and 2 genes.
The model assigns no subsystems; reactions are grouped by the KEGG pathway of their KEGG reaction, so a group may be only a fragment of its pathway. Arrows are two-way because the pipeline did not curate directions.

- H2O + aldehyde + NAD(+) ⇌ 2 H(+) + NADH(2-) + fatty acid anion in the intracellular. Aldehyde:NAD+ oxidoreductase (EC 1.2.1.3, 1.2.1.5), encoded by P9303_21711.
- diphosphate(3-) + AMP + palmitoyl-CoA ⇌ palmitate + CoA + ATP in the intracellular. Palmitate:CoA ligase (AMP-forming) (EC 6.2.1.12, 6.2.1.3), encoded by P9303_21391.

Subsystem: Fatty acid degradation